A KEGG organism pathway
Organism: Paraburkholderia kirstenboschensis (Prokaryotes > Bacteria > Betaproteobacteria > Paraburkholderia) (part 7 of 10)
Derived from the reference map by orthology, which does not show that the pathway is active here.

## Further reactions
  UDP-glucuronate <=> UDP-D-xylose. UDP-glucuronate <=> UDP-D-xylose + CO2 (R01384, EC 4.1.1.35). Catalysed by UDP-glucuronate decarboxylase: RW095_10675.
  N-Acylsphingosine <=> Glucosylceramide. UDP-glucose + N-Acylsphingosine <=> UDP + Glucosylceramide (R01497, EC 2.4.1.80). Catalysed by ceramide glucosyltransferase: hpnI (RW095_07735), hpnI (RW095_28720), hpnI (RW095_28745).
  Nitrite <=> Ammonia. Ammonia + 3 NAD+ + 2 H2O <=> Nitrite + 3 NADH + 3 H+ (R00787, EC 1.7.1.15). Catalysed by nitrite reductase (NADH) large subunit: nirB (RW095_28010); nitrite reductase (NADH) small subunit: nirD (RW095_28015).
  Methanol <=> Formaldehyde. Methanol + 2 Ferricytochrome cL <=> Formaldehyde + 2 Ferrocytochrome cL + 2 H+ (R01146, EC 1.1.2.10). Catalysed by lanthanide-dependent methanol dehydrogenase: RW095_18830.
  GDP-4-dehydro-6-deoxy-D-mannose <=> GDP-L-fucose. GDP-L-fucose + NADP+ <=> GDP-4-dehydro-6-deoxy-D-mannose + NADPH + H+ (R05692, EC 1.1.1.271). Catalysed by GDP-L-fucose synthase: RW095_38020.
  Hexadecanoic acid <=> Palmitoyl-CoA. ATP + Hexadecanoic acid + CoA <=> AMP + Palmitoyl-CoA + Diphosphate (R01280, EC 6.2.1.3). Catalysed by long-chain-fatty-acid---CoA ligase: RW095_19055, RW095_29510, RW095_31640, RW095_33030.
  Ubiquinone + NADH + H+ => Ubiquinol + NAD+. Ubiquinone + NADH + H+ + 4 H+ <=> Ubiquinol + NAD+ + 4 H+ (R11945, EC 7.1.1.2). Catalysed by NADH-quinone oxidoreductase subunit A: RW095_40880; NADH-quinone oxidoreductase subunit B: RW095_40885; NADH-quinone oxidoreductase subunit C: RW095_40890; NADH-quinone oxidoreductase subunit D: RW095_40895; NADH-quinone oxidoreductase subunit E: nuoE (RW095_40900); NADH-quinone oxidoreductase subunit F: nuoF (RW095_40905); NADH-quinone oxidoreductase subunit G: nuoG (RW095_40910); NADH-quinone oxidoreductase subunit H: nuoH (RW095_40915); NADH-quinone oxidoreductase subunit I: nuoI (RW095_40920); NADH-quinone oxidoreductase subunit J: RW095_40925; NADH-quinone oxidoreductase subunit K: nuoK (RW095_40930); NADH-quinone oxidoreductase subunit L: nuoL (RW095_40935); NADH-quinone oxidoreductase subunit M: RW095_22580, RW095_40940; NADH-quinone oxidoreductase subunit N: nuoN (RW095_40945).
  D-Ribose 5-phosphate <=> 5-Phospho-alpha-D-ribose 1-diphosphate. ATP + D-Ribose 5-phosphate <=> AMP + 5-Phospho-alpha-D-ribose 1-diphosphate (R01049, EC 2.7.6.1). Catalysed by ribose-phosphate pyrophosphokinase: RW095_36880.
  Thiosulfate <=> Sulfate. Thiosulfate + 5 H2O + 8 Ferricytochrome c <=> 2 Sulfate + 8 Ferrocytochrome c + 10 H+ (R10151). Catalysed by sulfane dehydrogenase subunit SoxC: soxC (RW095_11770); S-disulfanyl-L-cysteine oxidoreductase SoxD: RW095_11765.
  Salicylate <=> 2,5-Dihydroxybenzoate. Salicylate + NADH + Oxygen + H+ <=> 2,5-Dihydroxybenzoate + NAD+ + H2O (R07709, EC 1.14.13.172). Catalysed by naphthalene 1,2-dioxygenase ferredoxin component: RW095_30740.
  Salicylate <=> 2,5-Dihydroxybenzoate. Salicylate + NADPH + Oxygen + H+ <=> 2,5-Dihydroxybenzoate + NADP+ + H2O (R07710, EC 1.14.13.172). Catalysed by naphthalene 1,2-dioxygenase ferredoxin component: RW095_30740.
  2-Oxoadipate <=> Glutaryl-CoA. 2-Oxoadipate + CoA + NAD+ <=> Glutaryl-CoA + CO2 + NADH + H+ (R01933, EC 1.2.1.-). Catalysed by dihydrolipoyl dehydrogenase: lpdA; 2-oxoglutarate dehydrogenase E2 component (dihydrolipoamide succinyltransferase): odhB.
  3-Dehydroshikimate <=> 3,4-Dihydroxybenzoate. 3-Dehydroshikimate <=> 3,4-Dihydroxybenzoate + H2O (R01627, EC 4.2.1.118). Catalysed by 3-dehydroshikimate dehydratase: RW095_11000.
  Malonyl-[acyl-carrier protein] + Hexadecanoyl-[acp] <=> 3-Oxostearoyl-[acp]. Hexadecanoyl-[acp] + Malonyl-[acyl-carrier protein] <=> 3-Oxostearoyl-[acp] + Acyl-carrier protein + CO2 (R07762, EC 2.3.1.179, 2.3.1.41). Catalysed by 3-oxoacyl-[acyl-carrier-protein] synthase I: RW095_23105, RW095_23125; 3-oxoacyl-[acyl-carrier-protein] synthase II: RW095_23120, fabF.
  3-Oxostearoyl-[acp] <=> (3R)-3-Hydroxyoctadecanoyl-[acyl-carrier protein]. 3-Oxostearoyl-[acp] + NADPH + H+ <=> (3R)-3-Hydroxyoctadecanoyl-[acyl-carrier protein] + NADP+ (R07763, EC 1.1.1.100). Catalysed by 3-oxoacyl-[acyl-carrier protein] reductase: RW095_02200, RW095_02625, RW095_04360, RW095_04855, RW095_15750, RW095_17060, RW095_20170, RW095_23115, fabG, RW095_26370, RW095_28645, RW095_29495, RW095_29970, RW095_30570, RW095_39865, RW095_40665.
  (3R)-3-Hydroxyoctadecanoyl-[acyl-carrier protein] <=> (2E)-Octadecenoyl-[acp]. (3R)-3-Hydroxyoctadecanoyl-[acyl-carrier protein] <=> (2E)-Octadecenoyl-[acp] + H2O (R07764, EC 2.3.1.-, 4.2.1.-). Catalysed by 3-hydroxyacyl-[acyl-carrier-protein] dehydratase: fabZ.
  (2E)-Octadecenoyl-[acp] <=> Octadecanoyl-[acyl-carrier protein]. (2E)-Octadecenoyl-[acp] + NADH + H+ <=> Octadecanoyl-[acyl-carrier protein] + NAD+ (R07765, EC 1.3.1.9). Catalysed by enoyl-[acyl-carrier protein] reductase I: fabI.
  Retinol <=> Retinal. Retinol + NAD+ <=> Retinal + NADH + H+ (R02124, EC 1.1.1.1). Catalysed by S-(hydroxymethyl)glutathione dehydrogenase / alcohol dehydrogenase: RW095_31910; alcohol dehydrogenase, propanol-preferring: RW095_20050, adhP (RW095_20115).
  CoA <=> Acyl-carrier protein. CoA + Apo-[acyl-carrier protein] <=> Adenosine 3',5'-bisphosphate + Acyl-carrier protein (R01625, EC 2.7.8.7, 2.7.8.-). Catalysed by holo-[acyl-carrier protein] synthase: acpS (RW095_23860); 4'-phosphopantetheinyl transferase: RW095_13345.
  Butanoyl-CoA <=> Acetoacetyl-CoA. Butanoyl-CoA + Acetoacetate <=> Butanoic acid + Acetoacetyl-CoA (R01365, EC 2.8.3.9). Catalysed by acetate CoA/acetoacetate CoA-transferase alpha subunit: RW095_02490; acetate CoA/acetoacetate CoA-transferase beta subunit: RW095_02495.
  Acetoacetyl-CoA <=> Acetoacetate. Succinyl-CoA + Acetoacetate <=> Succinate + Acetoacetyl-CoA (R00410, EC 2.8.3.5). Catalysed by 3-oxoacid CoA-transferase subunit A: RW095_24470; 3-oxoacid CoA-transferase subunit B: RW095_24475.
  Acetoacetyl-CoA <=> Acetoacetate. Acetoacetyl-CoA + Acetate <=> Acetoacetate + Acetyl-CoA (R01359, EC 2.8.3.8). Catalysed by acetate CoA/acetoacetate CoA-transferase alpha subunit: RW095_02490; acetate CoA/acetoacetate CoA-transferase beta subunit: RW095_02495.
  Acetoacetyl-CoA <=> (S)-3-Hydroxybutanoyl-CoA. (S)-3-Hydroxybutanoyl-CoA + NADP+ <=> Acetoacetyl-CoA + NADPH + H+ (R01976, EC 1.1.1.157). Catalysed by 3-hydroxybutyryl-CoA dehydrogenase: RW095_00770, RW095_00860, RW095_15570, RW095_41020.
  (R)-3-Hydroxybutanoyl-CoA <=> Poly-beta-hydroxybutyrate. n (R)-3-Hydroxybutanoyl-CoA <=> Poly-beta-hydroxybutyrate + n CoA (R04254, EC 2.3.1.304). Catalysed by poly[(R)-3-hydroxyalkanoate] polymerase subunit PhaC: phaC (RW095_27415).
  Poly-beta-hydroxybutyrate <=> (R)-3-((R)-3-Hydroxybutanoyloxy)butanoate. Poly-beta-hydroxybutyrate + H2O <=> Poly[(R)-3-hydroxybutanoate]x + (R)-3-((R)-3-Hydroxybutanoyloxy)butanoate (R05118, EC 3.1.1.75). Catalysed by poly(3-hydroxybutyrate) depolymerase: phaZ (RW095_15580), phaZ (RW095_40245).
  (R)-3-((R)-3-Hydroxybutanoyloxy)butanoate <=> (R)-3-Hydroxybutanoate. (R)-3-((R)-3-Hydroxybutanoyloxy)butanoate + H2O <=> 2 (R)-3-Hydroxybutanoate (R00048, EC 3.1.1.22). Catalysed by hydroxybutyrate-dimer hydrolase: RW095_11955.
  Crotonoyl-CoA <=> Butanoyl-CoA. Butanoyl-CoA + NAD+ <=> Crotonoyl-CoA + NADH + H+ (R01171, EC 1.3.1.44). Catalysed by enoyl-[acyl-carrier protein] reductase / trans-2-enoyl-CoA reductase (NAD+): fabV.
  3-Oxopropanoate <=> beta-Alanine. L-Alanine + 3-Oxopropanoate <=> Pyruvate + beta-Alanine (R00907, EC 2.6.1.18). Catalysed by beta-alanine--pyruvate transaminase: RW095_17655, RW095_39200.
  3-Oxopropanoate <=> beta-Alanine. beta-Alanine + 2-Oxoglutarate <=> 3-Oxopropanoate + L-Glutamate (R00908, EC 2.6.1.19). Catalysed by 4-aminobutyrate aminotransferase: RW095_11200.
  Propanoyl-CoA <=> Propanoyl phosphate. Propanoyl-CoA + Orthophosphate <=> Propanoyl phosphate + CoA (R00921, EC 2.3.1.8). Catalysed by phosphate acetyltransferase: RW095_05545, RW095_18235.
  Propanoyl-CoA <=> 2-Methylacetoacetyl-CoA. Propanoyl-CoA + Acetyl-CoA <=> CoA + 2-Methylacetoacetyl-CoA (R00927, EC 2.3.1.16). Catalysed by acetyl-CoA acyltransferase: RW095_37255.
  2-Chloro-3-oxoadipate <=> 2,5-Dichloro-4-oxohex-2-enedioate. 2,5-Dichloro-4-oxohex-2-enedioate + 2 NADH + 2 H+ <=> 2-Chloro-3-oxoadipate + Hydrochloric acid + 2 NAD+ (R06848, EC 1.3.1.32). Catalysed by maleylacetate reductase: RW095_29885.
  2,5-Dichloro-4-oxohex-2-enedioate <=> 2,5-Dichloro-carboxymethylenebut-2-en-4-olide. 2,5-Dichloro-carboxymethylenebut-2-en-4-olide + H2O <=> 2,5-Dichloro-4-oxohex-2-enedioate (R06835, EC 3.1.1.45). Catalysed by carboxymethylenebutenolidase: RW095_13610, RW095_16385, RW095_35790.
  L-Glutamate <=> L-Glutamine. L-Glutamine + H2O <=> L-Glutamate + Ammonia (R00256, EC 3.5.1.2, 6.3.5.5). Catalysed by glutaminase: RW095_20305; carbamoyl-phosphate synthase large subunit: carB; carbamoyl-phosphate synthase small subunit: carA.
  L-Glutamate <=> D-Glutamate (R00260, EC 5.1.1.3). Catalysed by glutamate racemase: murI (RW095_30845).
  2-Oxoglutarate <=> L-Glutamate. 2 L-Glutamate + NADP+ <=> L-Glutamine + 2-Oxoglutarate + NADPH + H+ (R00114, EC 1.4.1.13). Catalysed by glutamate synthase (NADPH) large chain: RW095_33590; glutamate synthase (NADPH) small chain: RW095_33585.
  L-Glutamate <=> (S)-1-Pyrroline-5-carboxylate. (S)-1-Pyrroline-5-carboxylate + NAD+ + 2 H2O <=> L-Glutamate + NADH + H+ (R00707, EC 1.2.1.88). Catalysed by RHH-type transcriptional regulator, proline utilization regulon repressor / proline dehydrogenase / delta 1-pyrroline-5-carboxylate dehydrogenase: putA.
  2-Oxoglutarate <=> L-Glutamate. L-Glutamate + NAD+ + H2O <=> 2-Oxoglutarate + Ammonia + NADH + H+ (R00243, EC 1.4.1.2, 1.4.1.3). Catalysed by glutamate dehydrogenase (NAD(P)+): RW095_32460; glutamate dehydrogenase: RW095_11180.
  Glyoxylate <=> 2-Hydroxy-3-oxopropanoate. 2 Glyoxylate <=> 2-Hydroxy-3-oxopropanoate + CO2 (R00013, EC 4.1.1.47). Catalysed by tartronate-semialdehyde synthase: gcl (RW095_27090).
  2-Hydroxy-3-oxopropanoate <=> 2-Dehydro-3-deoxy-D-glucarate. 2-Hydroxy-3-oxopropanoate + Pyruvate <=> 2-Dehydro-3-deoxy-D-glucarate (R03277, EC 4.1.2.20). Catalysed by 2-dehydro-3-deoxyglucarate aldolase: garL (RW095_09340), RW095_35460.
  Glyoxylate <=> Glycolate. Glycolate + NADP+ <=> Glyoxylate + NADPH + H+ (R00465, EC 1.1.1.79). Catalysed by glyoxylate/hydroxypyruvate/2-ketogluconate reductase: RW095_06440, RW095_23695, RW095_29050; glyoxylate/hydroxypyruvate reductase: RW095_12305, RW095_36100.
  L-erythro-4-Hydroxyglutamate <=> L-1-Pyrroline-3-hydroxy-5-carboxylate. L-1-Pyrroline-3-hydroxy-5-carboxylate + NAD+ + 2 H2O <=> L-erythro-4-Hydroxyglutamate + NADH + H+ (R04444, EC 1.2.1.88). Catalysed by RHH-type transcriptional regulator, proline utilization regulon repressor / proline dehydrogenase / delta 1-pyrroline-5-carboxylate dehydrogenase: putA.
  L-erythro-4-Hydroxyglutamate <=> L-1-Pyrroline-3-hydroxy-5-carboxylate. L-1-Pyrroline-3-hydroxy-5-carboxylate + NADP+ + 2 H2O <=> L-erythro-4-Hydroxyglutamate + NADPH + H+ (R04445, EC 1.2.1.88). Catalysed by RHH-type transcriptional regulator, proline utilization regulon repressor / proline dehydrogenase / delta 1-pyrroline-5-carboxylate dehydrogenase: putA.
  L-erythro-4-Hydroxyglutamate <=> L-4-Hydroxyglutamate semialdehyde. L-erythro-4-Hydroxyglutamate + NADH + H+ <=> L-4-Hydroxyglutamate semialdehyde + NAD+ + H2O (R05051, EC 1.2.1.88). Catalysed by RHH-type transcriptional regulator, proline utilization regulon repressor / proline dehydrogenase / delta 1-pyrroline-5-carboxylate dehydrogenase: putA.
  (4R)-4-Hydroxy-2-oxoglutarate <=> L-erythro-4-Hydroxyglutamate. D-Aspartate + (4R)-4-Hydroxy-2-oxoglutarate <=> Oxaloacetate + L-erythro-4-Hydroxyglutamate (R05053, EC 2.6.1.21). Catalysed by D-alanine transaminase: RW095_36345.
  Glyoxylate <=> Glycolate. Glycolate + Acceptor <=> Glyoxylate + Reduced acceptor (R00476, EC 1.1.99.14). Catalysed by glycolate dehydrogenase FAD-linked subunit: RW095_37540; glycolate dehydrogenase FAD-binding subunit: glcE; glycolate dehydrogenase iron-sulfur subunit: glcF.
  L-Serine + Glyoxylate <=> Glycine + Hydroxypyruvate. L-Serine + Pyruvate <=> Hydroxypyruvate + L-Alanine (R00585, EC 2.6.1.51). Catalysed by alanine-glyoxylate transaminase / serine-glyoxylate transaminase / serine-pyruvate transaminase: RW095_15330.
  Glycolaldehyde <=> Glycolate. Glycolaldehyde + NAD+ + H2O <=> Glycolate + NADH + H+ (R01333, EC 1.2.1.21). Catalysed by lactaldehyde dehydrogenase / glycolaldehyde dehydrogenase: aldA (RW095_28045).
  Pyridoxine <=> Pyridoxine phosphate. ATP + Pyridoxine <=> ADP + Pyridoxine phosphate (R01909, EC 2.7.1.35). Catalysed by pyridoxine kinase: pdxY (RW095_30315).
  Hydroxypyruvate <=> 2-Hydroxy-3-oxopropanoate (R01394, EC 5.3.1.22). Catalysed by hydroxypyruvate isomerase: hyi (RW095_27085).
  Glycine <=> L-2-Amino-3-oxobutanoic acid. Acetyl-CoA + Glycine <=> CoA + L-2-Amino-3-oxobutanoic acid (R00371, EC 2.3.1.29). Catalysed by glycine C-acetyltransferase: RW095_15190.
  Glycine <=> L-Threonine. L-Threonine <=> Glycine + Acetaldehyde (R00751, EC 4.1.2.48). Catalysed by threonine aldolase: ltaE (RW095_11870), RW095_24235.
  L-Threonine <=> L-2-Amino-3-oxobutanoic acid. L-Threonine + NAD+ <=> L-2-Amino-3-oxobutanoic acid + NADH + H+ (R01465, EC 1.1.1.103). Catalysed by threonine 3-dehydrogenase: tdh (RW095_15195).
  alpha-Aminopropiononitrile <=> Alanine. alpha-Aminopropiononitrile + 2 H2O <=> Alanine + Ammonia (R03542, EC 3.5.5.1). Catalysed by nitrilase: RW095_03515, RW095_19630.
  gamma-Amino-gamma-cyanobutanoate <=> Glutamate. gamma-Amino-gamma-cyanobutanoate + 2 H2O <=> Glutamate + Ammonia (R01887, EC 3.5.5.1). Catalysed by nitrilase: RW095_03515, RW095_19630.
  Pyruvate <=> (S)-Lactate. (S)-Lactate + 2 Ferricytochrome c <=> Pyruvate + 2 Ferrocytochrome c + 2 H+ (R00196, EC 1.1.2.3). Catalysed by L-lactate dehydrogenase (cytochrome): RW095_04220.
  Acetate <=> Acetyl-CoA. ATP + Acetate + CoA <=> ADP + Acetyl-CoA + Orthophosphate (R00229, EC 6.2.1.13). Catalysed by acetate---CoA ligase (ADP-forming): RW095_00950.
  Acetate <=> Acetyl adenylate. ATP + Acetate <=> Diphosphate + Acetyl adenylate (R00316, EC 6.2.1.1). Catalysed by acetyl-CoA synthetase: RW095_19350, acs.
  Acetyl adenylate <=> Acetyl-CoA. Acetyl adenylate + CoA <=> AMP + Acetyl-CoA (R00236, EC 6.2.1.1). Catalysed by acetyl-CoA synthetase: RW095_19350, acs.
  Acetaldehyde <=> Acetate. Acetaldehyde + NAD+ + H2O <=> Acetate + NADH + H+ (R00710, EC 1.2.1.3). Catalysed by aldehyde dehydrogenase (NAD+): RW095_01005, RW095_12055, RW095_12295, RW095_17775, RW095_22020, RW095_22635, RW095_28575, RW095_29285, RW095_36505, RW095_39870.
  Acetaldehyde <=> Acetate. Acetaldehyde + NADP+ + H2O <=> Acetate + NADPH + H+ (R00711, EC 1.2.1.-). Catalysed by aldehyde dehydrogenase: adh (RW095_35290).
  Acetaldehyde <=> Phosphonoacetaldehyde. Phosphonoacetaldehyde + H2O <=> Acetaldehyde + Orthophosphate (R00747, EC 3.11.1.1). Catalysed by phosphonoacetaldehyde hydrolase: RW095_28630.
  Phosphonoacetaldehyde <=> Phosphonoacetate. Phosphonoacetaldehyde + NAD+ + H2O <=> Phosphonoacetate + NADH + H+ (R04251, EC 1.2.1.-). Catalysed by phosphonoacetaldehyde dehydrogenase: phnY (RW095_09655).
  Phosphonoacetate <=> Acetate. Phosphonoacetate + H2O <=> Acetate + Orthophosphate (R00318, EC 3.11.1.2). Catalysed by phosphonoacetate hydrolase: phnA (RW095_09660).
  D-Ribose 1,5-bisphosphate <=> 5-Phospho-alpha-D-ribose 1-diphosphate. D-Ribose 1,5-bisphosphate + ATP <=> 5-Phospho-alpha-D-ribose 1-diphosphate + ADP (R06836, EC 2.7.4.23). Catalysed by ribose 1,5-bisphosphokinase: phnN (RW095_17895).
  (S)-Lactate <=> Lactoyl-CoA. Lactoyl-CoA + Propanoate <=> (S)-Lactate + Propanoyl-CoA (R01449, EC 2.8.3.1). Catalysed by propionate CoA-transferase: RW095_19900, RW095_19910, RW095_19985, RW095_29930.
  Methylglyoxal <=> Pyruvate. Methylglyoxal + NAD+ + H2O <=> Pyruvate + NADH + H+ (R00203, EC 1.2.1.22). Catalysed by lactaldehyde dehydrogenase / glycolaldehyde dehydrogenase: aldA.
  Pyruvate <=> (R)-Lactate. (R)-Lactate + 2 Ferricytochrome c <=> Pyruvate + 2 Ferrocytochrome c + 2 H+ (R00197, EC 1.1.2.4). Catalysed by D-lactate dehydrogenase (cytochrome): RW095_37545.
  Acetyl phosphate <=> Acetate. Acetyl phosphate + H2O <=> Acetate + Orthophosphate (R00317, EC 3.6.1.7). Catalysed by acylphosphatase: RW095_15030.
  Pyruvate <=> Acetyl-CoA. Pyruvate + CoA + NAD+ <=> Acetyl-CoA + CO2 + NADH + H+ (R00209, EC 1.2.1.104). Catalysed by pyruvate dehydrogenase E1 component: aceE (RW095_25200); dihydrolipoyl dehydrogenase: lpdA; pyruvate dehydrogenase E2 component (dihydrolipoyllysine-residue acetyltransferase): aceF (RW095_25205).
  Pyruvate <=> (R)-Lactate. (R)-Lactate + NAD+ <=> Pyruvate + NADH + H+ (R00704, EC 1.1.1.28). Catalysed by D-lactate dehydrogenase: RW095_18280.
  Pyruvate <=> L-Cysteine. L-Cysteine + H2O <=> Hydrogen sulfide + Pyruvate + Ammonia (R00782, EC 4.4.1.13). Catalysed by cysteine-S-conjugate beta-lyase: RW095_27455.
  L-Cystine <=> Thiocysteine. L-Cystine + H2O <=> Pyruvate + Ammonia + Thiocysteine (R02408, EC 4.4.1.13). Catalysed by cysteine-S-conjugate beta-lyase: RW095_27455.
  Pyruvate <=> D-Alanine. D-Alanine + 2-Oxoglutarate <=> Pyruvate + D-Glutamate (R01148, EC 2.6.1.21). Catalysed by D-alanine transaminase: RW095_36345.
  D-Alanine <=> D-Alanyl-D-alanine. ATP + 2 D-Alanine <=> ADP + Orthophosphate + D-Alanyl-D-alanine (R01150, EC 6.3.2.4). Catalysed by D-alanine-D-alanine ligase: RW095_32960.
  Pyruvate <=> D-Alanine. D-Amino acid + Pyruvate <=> 2-Oxo acid + D-Alanine (R01344, EC 2.6.1.21). Catalysed by D-alanine transaminase: RW095_36345.
  Pyruvate <=> Mercaptopyruvate. Mercaptopyruvate + Thioredoxin <=> Hydrogen sulfide + Pyruvate + Thioredoxin disulfide (R03105, EC 2.8.1.2). Catalysed by thiosulfate/3-mercaptopyruvate sulfurtransferase: RW095_16390.
  L-Cysteine <=> D-Cysteine (R00903, EC 5.1.1.10). Catalysed by amino-acid racemase: RW095_25165.
  Pyruvate <=> Acetate. Pyruvate + Ubiquinone + H2O <=> Acetate + Ubiquinol + CO2 (R03145, EC 1.2.5.1). Catalysed by pyruvate dehydrogenase (quinone): poxB (RW095_07865), RW095_10870.
  L-Cysteine + [Enzyme]-cysteine <=> [Enzyme]-S-sulfanylcysteine. [Enzyme]-cysteine + L-Cysteine <=> [Enzyme]-S-sulfanylcysteine + L-Alanine (R07460, EC 2.8.1.7). Catalysed by cysteine desulfurase: RW095_25265.
  Methylglyoxal <=> Hydroxyacetone. Methylglyoxal + NADPH + H+ <=> Hydroxyacetone + NADP+ (R02528, EC 1.1.1.-). Catalysed by NADP-dependent alcohol dehydrogenase: yqhD (RW095_05945), yqhD (RW095_06340).
  Phosphoenolpyruvate <=> Pyruvate. Nucleoside triphosphate + Pyruvate <=> NDP + Phosphoenolpyruvate (R02320, EC 2.7.1.40). Catalysed by pyruvate kinase: pyk.
  Oxaloacetate <=> L-Aspartate. L-Aspartate + H2O + Oxygen <=> Oxaloacetate + Ammonia + Hydrogen peroxide (R00357, EC 1.4.3.16). Catalysed by L-aspartate oxidase: nadB.
  Glyoxylate <=> Glycolate. Glycolate + NAD+ <=> Glyoxylate + NADH + H+ (R00717, EC 1.1.1.26, 1.1.1.29). Catalysed by glyoxylate reductase: RW095_06070; glycerate dehydrogenase: RW095_22010, RW095_24585.
  2-Oxoglutarate <=> Succinyl-CoA. 2-Oxoglutarate + CoA + NAD+ <=> Succinyl-CoA + CO2 + NADH + H+ (R08549, EC 1.2.1.105). Catalysed by 2-oxoglutarate dehydrogenase E1 component: RW095_17360, RW095_29595; dihydrolipoyl dehydrogenase: lpdA; 2-oxoglutarate dehydrogenase E2 component (dihydrolipoamide succinyltransferase): odhB.
  D-Glutamate <=> D-Glutamine. D-Glutamine + H2O <=> D-Glutamate + Ammonia (R01579, EC 3.5.1.2). Catalysed by glutaminase: RW095_20305.
  L-Glutamine <=> D-Glutamine (R00579, EC 5.1.1.10). Catalysed by amino-acid racemase: RW095_25165.
  (3S)-Citramalyl-CoA <=> (S)-2-Methylmalate. Succinyl-CoA + (S)-2-Methylmalate <=> Succinate + (3S)-Citramalyl-CoA (R03154, EC 2.8.3.22). Catalysed by itaconate CoA-transferase: RW095_22005.
  trans,trans-Farnesyl diphosphate <=> Squalene. 2 trans,trans-Farnesyl diphosphate + NADPH + H+ <=> Squalene + 2 Diphosphate + NADP+ (R06223, EC 2.5.1.21). Catalysed by farnesyl-diphosphate farnesyltransferase: RW095_13180.
  Long-chain acyl-[acyl-carrier protein] <=> 5'-Methylthioadenosine. Acyl-[acyl-carrier protein] + S-Adenosyl-L-methionine <=> Acyl-carrier protein + 5'-Methylthioadenosine + N-Acyl-L-homoserine lactone (R08940, EC 2.3.1.184). Catalysed by acyl homoserine lactone synthase: RW095_17380.
  5'-Methylthioadenosine <=> 5'-S-Methyl-5'-thioinosine. 5'-Methylthioadenosine + H2O <=> 5'-S-Methyl-5'-thioinosine + Ammonia (R09660, EC 3.5.4.31). Catalysed by 5-methylthioadenosine/S-adenosylhomocysteine deaminase: RW095_04955.
  Succinate semialdehyde <=> 2,4-Dihydroxyhept-2-enedioate. Succinate semialdehyde + Pyruvate <=> 2,4-Dihydroxyhept-2-enedioate (R01647, EC 4.1.2.52). Catalysed by 4-hydroxy-2-oxoheptanedioate aldolase: hpaI (RW095_10810).
  2-Methylpropanoyl-CoA <=> 2-Methylprop-2-enoyl-CoA. 2-Methylpropanoyl-CoA + Acceptor <=> 2-Methylprop-2-enoyl-CoA + Reduced acceptor (R02661, EC 1.3.8.1, 1.3.8.5, 1.3.8.7). Catalysed by butyryl-CoA dehydrogenase: RW095_36155; acyl-CoA dehydrogenase: RW095_13590, RW095_19905, RW095_26465, RW095_41000; short-chain 2-methylacyl-CoA dehydrogenase: RW095_05145.
  2-Methylprop-2-enoyl-CoA <=> (S)-3-Hydroxyisobutyryl-CoA. 2-Methylprop-2-enoyl-CoA + H2O <=> (S)-3-Hydroxyisobutyryl-CoA (R04224, EC 4.2.1.17). Catalysed by enoyl-CoA hydratase: RW095_33075.
  (S)-3-Hydroxyisobutyrate <=> (S)-Methylmalonate semialdehyde. (S)-3-Hydroxyisobutyrate + NAD+ <=> (S)-Methylmalonate semialdehyde + NADH + H+ (R05066, EC 1.1.1.31). Catalysed by 3-hydroxyisobutyrate dehydrogenase: RW095_00815, RW095_00825, RW095_00830, RW095_06365, mmsB (RW095_19360).
  (S)-Methylmalonate semialdehyde <=> Propanoyl-CoA. (S)-Methylmalonate semialdehyde + CoA + NAD+ <=> Propanoyl-CoA + CO2 + NADH + H+ (R00935, EC 1.2.1.27). Catalysed by malonate-semialdehyde dehydrogenase (acetylating) / methylmalonate-semialdehyde dehydrogenase: RW095_10750, RW095_19355, RW095_34905.
  (S)-Methylmalonate semialdehyde <=> Methylmalonate. (S)-Methylmalonate semialdehyde + NAD+ + H2O <=> Methylmalonate + NADH + H+ (R03869, EC 1.2.1.3). Catalysed by aldehyde dehydrogenase (NAD+): RW095_01005, RW095_12055, RW095_12295, RW095_17775, RW095_22020, RW095_22635, RW095_28575, RW095_29285, RW095_36505, RW095_39870.
  (S)-Methylmalonate semialdehyde <=> L-3-Aminoisobutanoate. L-Alanine + (S)-Methylmalonate semialdehyde <=> Pyruvate + L-3-Aminoisobutanoate (R04187, EC 2.6.1.18). Catalysed by beta-alanine--pyruvate transaminase: RW095_17655, RW095_39200.
  Phosphatidylcholine <=> Phosphatidate. Phosphatidylcholine + H2O <=> Phosphatidate + Choline (R01310, EC 3.1.4.4). Catalysed by phospholipase D1/2: RW095_21525.
  D-Phenylalanine <=> Phenylpyruvate. D-Phenylalanine + H2O + Quinone <=> Phenylpyruvate + Ammonia + Hydroquinone (R01374, EC 1.4.5.1). Catalysed by D-amino-acid dehydrogenase: RW095_21420, RW095_23465, RW095_33580.
  Phenylpyruvate <=> 2-Hydroxyphenylacetate. Phenylpyruvate + Oxygen <=> 2-Hydroxyphenylacetate + CO2 (R01372, EC 1.13.11.27). Catalysed by 4-hydroxyphenylpyruvate dioxygenase: RW095_12850, hppD.
  D-Phenylalanine <=> Phenylpyruvate. D-Phenylalanine + 2-Oxoglutarate <=> Phenylpyruvate + D-Glutamate (R01582, EC 2.6.1.21). Catalysed by D-alanine transaminase: RW095_36345.
  2-Phenylacetamide <=> Phenylacetic acid. 2-Phenylacetamide + H2O <=> Phenylacetic acid + Ammonia (R02540, EC 3.5.1.4). Catalysed by amidase: RW095_07610, RW095_22670, RW095_35785.
  Phenylacetic acid <=> Phenylacetaldehyde. Phenylacetaldehyde + NAD+ + H2O <=> Phenylacetic acid + NADH + H+ (R02536, EC 1.2.1.39). Catalysed by phenylacetaldehyde dehydrogenase: RW095_29880.
  Benzene-1,2,4-triol <=> 2-Maleylacetate. Benzene-1,2,4-triol + Oxygen <=> 2-Maleylacetate (R03891, EC 1.13.11.37). Catalysed by hydroxyquinol 1,2-dioxygenase: RW095_29890.
  Benzene-1,2,4-triol <=> 3-Hydroxy-cis,cis-muconate. Benzene-1,2,4-triol + Oxygen <=> 3-Hydroxy-cis,cis-muconate (R04061, EC 1.13.11.37). Catalysed by hydroxyquinol 1,2-dioxygenase: RW095_29890.
  3-Fumarylpyruvate <=> Fumarate + Pyruvate. 3-Fumarylpyruvate + H2O <=> Fumarate + Pyruvate (R01085, EC 3.7.1.20). Catalysed by fumarylpyruvate hydrolase: RW095_36835.
  4-Hydroxyphenylacetaldehyde <=> 4-Hydroxyphenylacetate. 4-Hydroxyphenylacetaldehyde + NAD+ + H2O <=> 4-Hydroxyphenylacetate + NADH + H+ (R02695, EC 1.2.1.39). Catalysed by phenylacetaldehyde dehydrogenase: RW095_29880.
  Mandelonitrile <=> Prunasin. Prunasin + H2O <=> Mandelonitrile + D-Glucose (R02558, EC 3.2.1.21). Catalysed by beta-glucosidase: RW095_07050; beta-glucosidase: RW095_18085.
  Prunasin <=> Amygdalin. Prunasin + D-Glucose <=> Amygdalin + H2O (R02985, EC 3.2.1.21). Catalysed by beta-glucosidase: RW095_07050; beta-glucosidase: RW095_18085.
  Quercetin <=> Isoquercitrin. Isoquercitrin + H2O <=> Quercetin + beta-D-Glucose (R13065, EC 3.2.1.21). Catalysed by beta-glucosidase: RW095_07050; beta-glucosidase: RW095_18085.
  Feruloyl-CoA <=> 4-Hydroxy-3-methoxyphenyl-beta-hydroxypropanoyl-CoA. Feruloyl-CoA + H2O <=> 4-Hydroxy-3-methoxyphenyl-beta-hydroxypropanoyl-CoA (R05772, EC 4.1.2.61). Catalysed by feruloyl-CoA hydratase/lyase: RW095_18930.
  4-Hydroxy-3-methoxyphenyl-beta-hydroxypropanoyl-CoA <=> 4-Hydroxy-3-methoxy-benzaldehyde. 4-Hydroxy-3-methoxyphenyl-beta-hydroxypropanoyl-CoA <=> 4-Hydroxy-3-methoxy-benzaldehyde + Acetyl-CoA (R05773, EC 4.1.2.61). Catalysed by feruloyl-CoA hydratase/lyase: RW095_18930.
  4-Hydroxy-3-methoxy-benzaldehyde <=> Vanillate. 4-Hydroxy-3-methoxy-benzaldehyde + NAD+ + H2O <=> Vanillate + NADH + H+ (R05699, EC 1.2.1.67). Catalysed by vanillin dehydrogenase: RW095_18925.
  Ferulate <=> Feruloyl-CoA. Ferulate + CoA + ATP <=> Feruloyl-CoA + Products of ATP breakdown (R05744, EC 6.2.1.34). Catalysed by trans-feruloyl-CoA synthase: RW095_18920.
  Itaconate <=> Itaconyl-CoA. ATP + Itaconate + CoA <=> ADP + Orthophosphate + Itaconyl-CoA (R02404, EC 6.2.1.5). Catalysed by succinyl-CoA synthetase alpha subunit: sucD; succinyl-CoA synthetase beta subunit: sucC.
  Itaconate <=> Itaconyl-CoA. Succinyl-CoA + Itaconate <=> Succinate + Itaconyl-CoA (R02407, EC 2.8.3.-). Catalysed by itaconate CoA-transferase: RW095_22005.
  Glycerone phosphate <=> Methylglyoxal. Glycerone phosphate <=> Methylglyoxal + Orthophosphate (R01016, EC 4.2.3.3). Catalysed by methylglyoxal synthase: RW095_40670.
  2-Deoxy-5-keto-D-gluconic acid 6-phosphate <=> 2-Deoxy-5-keto-D-gluconic acid. 2-Deoxy-5-keto-D-gluconic acid + ATP <=> 2-Deoxy-5-keto-D-gluconic acid 6-phosphate + ADP (R05661, EC 2.7.1.92). Catalysed by 5-dehydro-2-deoxygluconokinase: iolC (RW095_24285).
  D-Ribulose 5-phosphate <=> D-Ribulose. ATP + D-Ribulose <=> ADP + D-Ribulose 5-phosphate (R01526, EC 2.7.1.16, 2.7.1.47). Catalysed by D-ribulokinase: RW095_07060; ribulokinase: RW095_31810.
  D-Ribulose <=> Ribitol. Ribitol + NAD+ <=> D-Ribulose + NADH + H+ (R01895, EC 1.1.1.56). Catalysed by ribitol 2-dehydrogenase: RW095_07065, RW095_17235.
  GTP <=> Guanosine 3'-diphosphate 5'-triphosphate. ATP + GTP <=> AMP + Guanosine 3'-diphosphate 5'-triphosphate (R00429, EC 2.7.6.5). Catalysed by GTP pyrophosphokinase: RW095_24490; GTP diphosphokinase / guanosine-3',5'-bis(diphosphate) 3'-diphosphatase: RW095_22955.
  Guanosine 3'-diphosphate 5'-triphosphate <=> Guanosine 3',5'-bis(diphosphate). Guanosine 3'-diphosphate 5'-triphosphate + H2O <=> Guanosine 3',5'-bis(diphosphate) + Orthophosphate (R03409, EC 3.6.1.11, 3.6.1.40). Catalysed by exopolyphosphatase / guanosine-5'-triphosphate,3'-diphosphate pyrophosphatase: ppx (RW095_24100).
  Guanosine 3',5'-bis(diphosphate) <=> GDP. Guanosine 3',5'-bis(diphosphate) + H2O <=> GDP + Diphosphate (R00336, EC 3.1.7.2). Catalysed by GTP diphosphokinase / guanosine-3',5'-bis(diphosphate) 3'-diphosphatase: RW095_22955.
  GDP <=> GTP. GTP + Pyruvate <=> GDP + Phosphoenolpyruvate (R00430, EC 2.7.1.40). Catalysed by pyruvate kinase: pyk.
  GTP <=> 3',5'-Cyclic GMP. GTP <=> 3',5'-Cyclic GMP + Diphosphate (R00434, EC 4.6.1.1). Catalysed by adenylate cyclase: RW095_06515.
  Guanine <=> GMP. GMP + Diphosphate <=> Guanine + 5-Phospho-alpha-D-ribose 1-diphosphate (R01229, EC 2.4.2.8). Catalysed by hypoxanthine phosphoribosyltransferase: RW095_32815.
  Xanthine <=> Xanthosine 5'-phosphate. Xanthosine 5'-phosphate + Diphosphate <=> Xanthine + 5-Phospho-alpha-D-ribose 1-diphosphate (R02142, EC 2.4.2.8). Catalysed by hypoxanthine phosphoribosyltransferase: RW095_32815.
  Xanthosine 5'-phosphate <=> Xanthosine. Xanthosine 5'-phosphate + H2O <=> Xanthosine + Orthophosphate (R02719, EC 3.1.3.5). Catalysed by 5'-nucleotidase: RW095_37150; 5'/3'-nucleotidase: surE.
  Xanthosine <=> Xanthine. Xanthosine + Orthophosphate <=> Xanthine + alpha-D-Ribose 1-phosphate (R02297, EC 2.4.2.1). Catalysed by purine/pyrimidine-nucleoside phosphorylase: RW095_16485.
  dGTP <=> dGMP. dGTP + H2O <=> dGMP + Diphosphate (R01855, EC 3.6.1.-). Catalysed by XTP/dITP diphosphohydrolase: rdgB (RW095_22930).
  dGTP <=> Deoxyguanosine. dGTP + H2O <=> Deoxyguanosine + Triphosphate (R01856, EC 3.1.5.1). Catalysed by dGTPase: RW095_33610.
  Deoxyguanosine <=> dGMP. dGMP + H2O <=> Deoxyguanosine + Orthophosphate (R01968, EC 3.1.3.5). Catalysed by 5'-nucleotidase: RW095_37150; 5'/3'-nucleotidase: surE.
  Dihydrofolate <=> Folate. Dihydrofolate + NAD+ <=> Folate + NADH + H+ (R02235, EC 1.5.1.3). Catalysed by dihydrofolate reductase: RW095_23555.
  Folate <=> Tetrahydrofolate. Tetrahydrofolate + 2 NAD+ <=> Folate + 2 NADH + 2 H+ (R00937, EC 1.5.1.3). Catalysed by dihydrofolate reductase: RW095_23555.

Name of this pathway: Metabolic pathways - Paraburkholderia kirstenboschensis
KEGG pathway pkf01100
